Transport [erm, er] in Saccharomyces cerevisiae S288C
Subsystem of tarmod4 (hongzhonglu/AlphaGEM), a genome-scale metabolic model of Saccharomyces cerevisiae S288C. It holds 4 reactions.

- lignoceric acid [erm] <=> lignoceric acid [er]. lignoceric acid transport, ER membrane-ER, no gene assigned.
- cerotic acid [erm] <=> cerotic acid [er]. cerotic acid transport, ER membrane-ER, no gene assigned.
- ergosterol [er] <=> ergosterol [erm]. ergosterol transport, ER-ER membrane, no gene assigned.
- phosphate [er] => phosphate [erm]. phosphate transport, ER-ER membrane, no gene assigned.